KBase model GCF_000184435.1: Glutathione metabolism
Organism: Mycolicibacterium gilvum Spyr1
3 reactions and 10 genes.
The model file names no subsystems; reactions are grouped by the subsystem or pathway that their identifiers have in BiGG, VMH, KEGG or MetaCyc, so a group may be only a fragment of its pathway.

- H2O2 + 2 GSH => 2 H2O + Oxidized glutathione in the cytosol. Glutathione:hydrogen-peroxide oxidoreductase (EC 1.11.1.9), encoded by MSPYR1_RS04890. KEGG R00274.
- H2O + GSH <=> L-Glutamate + Cys-Gly in the cytosol. glutathione gamma-glutamylaminopeptidase (EC 2.3.2.2, 3.4.19.13), encoded by MSPYR1_RS04840 and MSPYR1_RS15055. KEGG R00494.
- H2O + Cys-Gly <=> Glycine + L-Cysteine in the cytosol. L-cysteinylglycine dipeptidase (EC 3.4.11.1, 3.4.11.2, 3.4.11.23), encoded by (MSPYR1_RS00225 and MSPYR1_RS21810 and MSPYR1_RS16810) or (MSPYR1_RS24860 and MSPYR1_RS11180) or MSPYR1_RS15235 or MSPYR1_RS09860. KEGG R00899.